Exchange and demand reactions in an organism or community that the file does not name
Subsystem of 2015_01_13_model (marichards/methanococcus), a genome-scale metabolic model of an organism or community that the file does not name. It holds 48 reactions.

Boundary reactions, extracellular space, both ways: Mg; Phosphate; H; K; Na; Fe2; Cl-; Sulfate; Co2; Thiamin; H2O; CO2; Nicotinamide_ribonucleotide; Folate; Ca2; octadecenoate; NH3.

Boundary reactions, extracellular space, leaves the system: Nitrate; L-Proline; Taurine; BET; HYXN; Formate; Cytosine; Uracil; Urea; fe3; Zn2; ddca; Cu2; Spermine; Mn2; Dephospho-CoA; Menaquinone_7; Cobinamide; Octadecanoate (n-C18:0); Oxidized_glutathione; Myristic_acid; Acetate; L-Alanine; D-Alanine.

Boundary reactions, extracellular space, closed by default: L-Glutamine; O2.

Boundary reactions, cytosol, leaves the system: glycogenn-1; Biomass; EX_Methane; N2.

Boundary reactions, cytosol, enters the system: H2.